Reactions with no subsystem in an organism or community that the file does not name (part 3 of 4)
Subsystem of Rice_OSI1136 (LucianaMartins26/DielModels), a genome-scale metabolic model of an organism or community that the file does not name. It holds 1136 reactions.

reaction | equation | compartment | EC | gene rule | PMID
reac_547: RXN-10702 | CPD-11523 + NAD => NADH + CPD-11524 + H+ | defaultCompartment | - | - | -
reac_100: 3-hydroxyacyl-CoA dehydrogenase | D-3-HYDROXYACYL-COA + NAD <=> NADH + CPD-11524 | defaultCompartment | - | - | -
reac_93: 3-HYDROXYPROPIONATE-DEHYDROGENASE-RXN | 3-HYDROXY-PROPIONATE + NAD <=> NADH + MALONATE-S-ALD | defaultCompartment | - | - | -
reac_47: 2.3.1.41-RXN | ACYL-ACP + MALONYL-ACP => Acyl carrier protein + B-KETOACYL-ACP + CARBON-DIOXIDE | defaultCompartment | - | - | -
reac_96: 3-OXOACYL-ACP-REDUCT-RXN | OH-ACYL-ACP + NADP <=> NADPH + B-KETOACYL-ACP + H+ | defaultCompartment | - | - | -
reac_97: 3-OXOACYL-ACP-SYNTH-BASE-RXN | MALONYL-ACP + ACETYL-ACP => Acyl carrier protein + Acetoacetyl-ACPs + CARBON-DIOXIDE | defaultCompartment | - | - | -
reac_98: 3-OXOACYL-ACP-SYNTH-RXN | MALONYL-ACP + Saturated-Fatty-Acyl-ACPs => Acyl carrier protein + B-KETOACYL-ACP + CARBON-DIOXIDE | defaultCompartment | - | - | -
reac_537: RXN-10654 | Cis-Delta5-dodecenoyl-ACPs + MALONYL-ACP => Acyl carrier protein + CARBON-DIOXIDE + 3-oxo-cis-D7-tetradecenoyl-ACPs | defaultCompartment | - | - | -
reac_538: RXN-10655 | NADPH + H+ + 3-oxo-cis-D7-tetradecenoyl-ACPs => NADP + 3-hydroxy-cis-D7-tetraecenoyl-ACPs | defaultCompartment | - | - | -
reac_539: RXN-10658 | Cis-Delta7-tetradecenoyl-ACPs + MALONYL-ACP => Acyl carrier protein + 3-oxo-cis-D9-hexadecenoyl-ACPs + CARBON-DIOXIDE | defaultCompartment | - | - | -
reac_540: RXN-10659 | NADPH + 3-oxo-cis-D9-hexadecenoyl-ACPs + H+ => 3-hydroxy-cis-D9-hexaecenoyl-ACPs + NADP | defaultCompartment | - | - | -
reac_598: RXN-11474 | MALONYL-ACP + CPD-12454 => CO-A + CARBON-DIOXIDE + 3-Ketoglutaryl-ACP-methyl-ester | defaultCompartment | - | - | -
reac_599: RXN-11476 | NADPH + 3-Ketoglutaryl-ACP-methyl-ester + H+ => NADP + 3-Hydroxyglutaryl-ACP-methyl-ester | defaultCompartment | - | - | -
reac_600: RXN-11479 | Glutaryl-ACP-methyl-esters + MALONYL-ACP => Acyl carrier protein + 3-Ketopimeloyl-ACP-methyl-esters + CARBON-DIOXIDE | defaultCompartment | - | - | -
reac_601: RXN-11480 | NADPH + 3-Ketopimeloyl-ACP-methyl-esters + H+ => 3-hydroxypimeloyl-ACP-methyl-esters + NADP | defaultCompartment | - | - | -
reac_773: RXN-9516 | Butanoyl-ACPs + MALONYL-ACP => Acyl carrier protein + 3-oxo-hexanoyl-ACPs + CARBON-DIOXIDE | defaultCompartment | - | - | -
reac_774: RXN-9518 | NADPH + 3-oxo-hexanoyl-ACPs + H+ => NADP + R-3-hydroxyhexanoyl-ACPs | defaultCompartment | - | - | -
reac_775: RXN-9523 | MALONYL-ACP + Hexanoyl-ACPs => 3-Oxo-octanoyl-ACPs + Acyl carrier protein + CARBON-DIOXIDE | defaultCompartment | - | - | -
reac_776: RXN-9524 | NADPH + 3-Oxo-octanoyl-ACPs + H+ => NADP + 3-Hydroxy-octanoyl-ACPs | defaultCompartment | - | - | -
reac_777: RXN-9527 | MALONYL-ACP + Octanoyl-ACPs => Acyl carrier protein + CARBON-DIOXIDE + 3-oxo-decanoyl-ACPs | defaultCompartment | - | - | -
reac_778: RXN-9528 | NADPH + H+ + 3-oxo-decanoyl-ACPs => Beta-hydroxydecanoyl-ACPs + NADP | defaultCompartment | - | - | -
reac_779: RXN-9531 | MALONYL-ACP + Decanoyl-ACPs => 3-oxo-dodecanoyl-ACPs + Acyl carrier protein + CARBON-DIOXIDE | defaultCompartment | - | - | -
reac_780: RXN-9532 | NADPH + 3-oxo-dodecanoyl-ACPs + H+ => NADP + R-3-hydroxydodecanoyl-ACPs | defaultCompartment | - | - | -
reac_781: RXN-9535 | Dodecanoyl-ACPs + MALONYL-ACP => Acyl carrier protein + CARBON-DIOXIDE + 3-oxo-myristoyl-ACPs | defaultCompartment | - | - | -
reac_782: RXN-9536 | NADPH + H+ + 3-oxo-myristoyl-ACPs => NADP + R-3-hydroxymyristoyl-ACPs | defaultCompartment | - | - | -
reac_783: RXN-9539 | Myristoyl-ACPs + MALONYL-ACP => Acyl carrier protein + 3-oxo-palmitoyl-ACPs + CARBON-DIOXIDE | defaultCompartment | - | - | -
reac_784: RXN-9540 | NADPH + 3-oxo-palmitoyl-ACPs + H+ => NADP + R-3-Hydroxypalmitoyl-ACPs | defaultCompartment | - | - | -
reac_845: RXN1G-1003 | cis-delta17-C36-ACPs + MALONYL-ACP => cis-delta19-3-oxo-C38-ACPs + Holo-ACP-Synthases + CARBON-DIOXIDE | defaultCompartment | - | - | -
reac_847: RXN1G-1053 | NADPH + cis-delta19-3-oxo-C38-ACPs => NADP + cis-delta19-3-hydroxyC38-ACPs | defaultCompartment | - | - | -
reac_849: RXN1G-132 | cis-delta19-C38-ACPs + MALONYL-ACP => Holo-ACP-Synthases + cis-delta21-3-oxo-C40-ACPs + CARBON-DIOXIDE | defaultCompartment | - | - | -
reac_863: RXN1G-287 | NADPH + cis-delta21-3-oxo-C40-ACPs => NADP + cis-delta21-3-hydroxyC40-ACPs | defaultCompartment | - | - | -
reac_850: RXN1G-138 | cis-delta9-montanoyl-ACPs + MALONYL-ACP => cis-delta11-3-oxo-melissoyl-ACPs + Holo-ACP-Synthases + CARBON-DIOXIDE | defaultCompartment | - | - | -
reac_852: RXN1G-163 | NADPH + cis-delta11-3-oxo-melissoyl-ACPs => cis-delta11-3-hydroxymelissoyl-ACPs + NADP | defaultCompartment | - | - | -
reac_856: RXN1G-218 | MALONYL-ACP + cis-delta7-cerotoyl-ACPs => cis-delta9-3-oxo-montanoyl-ACPs + Holo-ACP-Synthases + CARBON-DIOXIDE | defaultCompartment | - | - | -
reac_858: RXN1G-240 | NADPH + cis-delta9-3-oxo-montanoyl-ACPs => cis-delta9-3-hydroxymontanoyl-ACPs + NADP | defaultCompartment | - | - | -
reac_857: RXN1G-236 | cis-delta11-melissoyl-ACPs + MALONYL-ACP => Holo-ACP-Synthases + cis-delta13-3-oxo-lacceroyl-ACPs + CARBON-DIOXIDE | defaultCompartment | - | - | -
reac_861: RXN1G-260 | NADPH + cis-delta13-3-oxo-lacceroyl-ACPs => cis-delta13-3-hydroxylacceroyl-ACPs + NADP | defaultCompartment | - | - | -
reac_860: RXN1G-26 | cis-delta3-behenoyl-ACPs + MALONYL-ACP => Holo-ACP-Synthases + CARBON-DIOXIDE + cis-delta5-3-oxo-lignoceroyl-ACPs | defaultCompartment | - | - | -
reac_878: RXN1G-72 | NADPH + cis-delta5-3-oxo-lignoceroyl-ACPs => cis-delta5-3-hydroxylignoceroyl-ACPs + NADP | defaultCompartment | - | - | -
reac_864: RXN1G-306 | cis-delta5-lignoceroyl-ACPs + MALONYL-ACP => Holo-ACP-Synthases + cis-delta7-3-oxo-cerotoyl-ACPs + CARBON-DIOXIDE | defaultCompartment | - | - | -
reac_867: RXN1G-364 | NADPH + cis-delta7-3-oxo-cerotoyl-ACPs => NADP + cis-delta7-3-hydroxycerotoyl-ACPs | defaultCompartment | - | - | -
reac_865: RXN1G-324 | cis-delta13-lacceroyl-ACPs + MALONYL-ACP => Holo-ACP-Synthases + CARBON-DIOXIDE + cis-delta15-3-oxo-gheddoyl-ACPs | defaultCompartment | - | - | -
reac_866: RXN1G-358 | NADPH + cis-delta15-3-oxo-gheddoyl-ACPs => cis-delta15-3-hydroxygheddoyl-ACPs + NADP | defaultCompartment | - | - | -
reac_871: RXN1G-460 | CPD1G-567 + MALONYL-ACP => CO-A + 3-oxo-behenoyl-ACPs + CARBON-DIOXIDE | defaultCompartment | - | - | -
reac_851: RXN1G-157 | NADPH + 3-oxo-behenoyl-ACPs => R-3-hydroxybehenoyl-ACPs + NADP | defaultCompartment | - | - | -
reac_872: RXN1G-469 | NADPH + 3-oxo-behenoyl-ACPs => R-3-hydroxybehenoyl-ACPs + NADP | defaultCompartment | - | - | -
reac_879: RXN1G-840 | cis-delta15-gheddoyl-ACPs + MALONYL-ACP => cis-delta17-3-oxo-C36-ACPs + Holo-ACP-Synthases + CARBON-DIOXIDE | defaultCompartment | - | - | -
reac_881: RXN1G-881 | NADPH + cis-delta17-3-oxo-C36-ACPs => cis-delta17-3-hydroxyC36-ACPs + NADP | defaultCompartment | - | - | -
per_OAA_tx | per_OXALACETIC_ACID <=> Oxaloacetate | defaultCompartment | - | - | -
reac_822: RXN0-5515 | 2-3-4-Saturated-L-Phosphatidates + CTP <=> CDP-2-3-4-Saturated-Diacylglycerols + PPi | defaultCompartment | - | - | -
reac_362: HISTIDPHOS-RXN | H2O + L-HISTIDINOL-P => L-Histidinol + Phosphate | defaultCompartment | - | - | -
reac_363: HISTOLDEHYD-RXN | L-Histidinol + NAD => NADH + L-Histidinal | defaultCompartment | - | - | -
reac_359: HISTALDEHYD-RXN | NAD + L-Histidinal => NADH + L-Histidine | defaultCompartment | - | - | -
HIS_tx | x_HIS <=> L-Histidine | defaultCompartment | - | - | -
reac_727: RXN-8001 | L-Histidinol + 2 NAD => 2 NADH + L-Histidine | defaultCompartment | - | - | -
reac_927: SPONTPRO-RXN | L-GLUTAMATE_GAMMA-SEMIALDEHYDE <=> l-delta(1)-pyrroline_5-carboxylate | defaultCompartment | - | - | -
reac_510: PYRROLINECARBREDUCT-RXN-(NAD) | L-Proline + NAD <=> NADH + l-delta(1)-pyrroline_5-carboxylate | defaultCompartment | - | - | -
reac_511: PYRROLINECARBREDUCT-RXN-(NADP) | L-Proline + NADP <=> NADPH + l-delta(1)-pyrroline_5-carboxylate | defaultCompartment | - | - | -
reac_351: GST-RXN | 1-CHLORO-24-DINITROBENZENE + GSH <=> S-24-DINITROPHENYLGLUTATHIONE + H+ + CL- | defaultCompartment | - | - | -
reac_750: RXN-9157 | CPD-9699 + GSH => CPD-9700 + CYS-GLY | defaultCompartment | - | - | -
reac_253: D-LACTATE-DEHYDROGENASE-CYTOCHROME-RXN | D-LACTATE + 2 Cytochromes-C-Oxidized => 2 Cytochromes-C-Reduced + Pyruvate | defaultCompartment | - | - | -
reac_250: CYTOCHROME-C-OXIDASE-RXN | 4 Cytochromes-C-Reduced + OXYGEN-MOLECULE => 4 Cytochromes-C | defaultCompartment | - | - | -
reac_922: SO3OXTFER-RXN | 2 Cytochromes-C-Reduced + Sulfate => Sulfite + 2 Cytochromes-C | defaultCompartment | - | - | -
reac_618: RXN-1223 | Sulfite + CPD-12575 + H+ => H2O + UDP-SULFOQUINOVOSE | defaultCompartment | - | - | -
reac_935: SULFITE-REDUCT-RXN | H2S + 3 H2O + 3 NADP <=> 3 NADPH + 5 H+ + Sulfite | defaultCompartment | - | - | -
reac_936: SULFITE-REDUCTASE-(FERREDOXIN)-RXN | Sulfite + 3 Reduced-ferredoxins => 3 Oxidized-ferredoxins + H2S | defaultCompartment | - | - | -
reac_344: GLYRIBONUCSYN-RXN | 5-P-BETA-D-RIBOSYL-AMINE + Glycine + ATP <=> ADP + H+ + Phosphate + 5-PHOSPHO-RIBOSYL-GLYCINEAMIDE | defaultCompartment | - | - | -
GLY_tx | x_GLY <=> Glycine | defaultCompartment | - | - | -
mit_GLY_tx | Glycine <=> mit_GLY | defaultCompartment | - | - | -
reac_174: ALDEHYDE-OXIDASE-RXN | H2O + Aldehydes + OXYGEN-MOLECULE => RCOOH + HYDROGEN-PEROXIDE | defaultCompartment | - | - | -
reac_184: AMACETOXID-RXN | AMINO-ACETONE + H2O + OXYGEN-MOLECULE => METHYL-GLYOXAL + H+ + HYDROGEN-PEROXIDE + NH3 | defaultCompartment | - | - | -
reac_185: AMINEOXID-RXN | H2O + Aliphatic-Amines + OXYGEN-MOLECULE => Aldehydes + H+ + HYDROGEN-PEROXIDE + NH3 | defaultCompartment | - | - | -
reac_175: ALDHDEHYDROG-RXN | Aldehydes + NAD + H2O => NADH + RCOOH + H+ | defaultCompartment | - | - | -
reac_186: AMINEPHEN-RXN | Phenethylamine + H2O + OXYGEN-MOLECULE => alpha-Tolualdehyde + H+ + HYDROGEN-PEROXIDE + NH3 | defaultCompartment | - | - | -
reac_701: RXN-7700 | alpha-Tolualdehyde + NADH + H+ => NAD + CPD-7035 | defaultCompartment | - | - | -
reac_226: CATECHOL-OXIDASE-RXN | 2 Catechol + OXYGEN-MOLECULE => 2 H2O + 2 CPD-385 | defaultCompartment | - | - | -
reac_273: DIHYDROOROTOX-RXN | OXYGEN-MOLECULE + DI-H-OROTATE => Orotate + HYDROGEN-PEROXIDE | defaultCompartment | - | - | -
reac_396: L-ASPARTATE-OXID-RXN | L-ASPARTATE + OXYGEN-MOLECULE => HYDROGEN-PEROXIDE + Iminoaspartate + H+ | defaultCompartment | - | - | -
reac_399: LACCASE-RXN | 4 Catechol + OXYGEN-MOLECULE => 4 (4-hydroxyphenyl)oxidanyl | defaultCompartment | - | - | -
reac_451: NITRIC-OXIDE-SYNTHASE-RXN | NADPH + L-Arginine + OXYGEN-MOLECULE => L-CITRULLINE + NITRIC-OXIDE + NADP | defaultCompartment | - | - | -
reac_200: ARGSUCCINSYN-RXN | L-ASPARTATE + L-CITRULLINE + ATP => PPi + L-ARGININO-SUCCINATE + AMP | defaultCompartment | - | - | -
reac_199: ARGSUCCINLYA-RXN | L-ARGININO-SUCCINATE => Fumarate + L-Arginine | defaultCompartment | - | - | -
reac_197: ARGINASE-RXN | L-Arginine => Urea + L-ORNITHINE | defaultCompartment | - | - | -
reac_975: UREASE-RXN | Urea => 2 NH3 + CARBON-DIOXIDE | defaultCompartment | - | - | -
reac_460: ORNCARBAMTRANSFER-RXN | CARBAMOYL-P + L-ORNITHINE => Phosphate + L-CITRULLINE | defaultCompartment | - | - | -
reac_461: ORNDECARBOX-RXN | L-ORNITHINE + H+ => Putrescine + CARBON-DIOXIDE | defaultCompartment | - | - | -
ARG_tx | x_ARG <=> L-Arginine | defaultCompartment | - | - | -
O2_tx | x_O2 <=> OXYGEN-MOLECULE | defaultCompartment | - | - | -
reac_493: PMPOXI-RXN | H2O + PYRIDOXAMINE-5P + OXYGEN-MOLECULE => Pyridoxal phosphate + H+ + HYDROGEN-PEROXIDE + NH3 | defaultCompartment | - | - | -
reac_494: PNPOXI-RXN | OXYGEN-MOLECULE + PYRIDOXINE-5P => Pyridoxal phosphate + HYDROGEN-PEROXIDE | defaultCompartment | - | - | -
reac_518: R146-RXN | OXYGEN-MOLECULE + CPD-85 => Formate + H+ + CPD-7672 + CARBON-MONOXIDE | defaultCompartment | - | - | -
reac_533: RXN-10463 | CPD-3462 + H2O + OXYGEN-MOLECULE => CPD-313 + CPD-30 + HYDROGEN-PEROXIDE | defaultCompartment | - | - | -
reac_644: RXN-37 | NAD + CPD-30 + H2O => NADH + CPD-35 + 2 H+ | defaultCompartment | - | - | -
reac_534: RXN-10465 | N1-ACETYLSPERMINE + H2O + OXYGEN-MOLECULE => CPD-313 + CPD-11271 + HYDROGEN-PEROXIDE | defaultCompartment | - | - | -
reac_541: RXN-10696 | OXYGEN-MOLECULE + CPD-11517 => CPD-11518 + HYDROGEN-PEROXIDE | defaultCompartment | - | - | -
reac_542: RXN-10697 | H2O + CPD-11518 => CPD-11519 | defaultCompartment | - | - | -
reac_543: RXN-10698 | CPD-11519 + NAD => CPD-11520 + NADH + H+ | defaultCompartment | - | - | -
reac_555: RXN-10747 | H2O + Spermidine + OXYGEN-MOLECULE => 4-AMINO-BUTYRALDEHYDE + CPD-313 + HYDROGEN-PEROXIDE | defaultCompartment | - | - | -
reac_578: RXN-1103 | NADPH + OXYGEN-MOLECULE + 4-Coumarate => NADP + 3-(3,4-dihydroxyphenyl)prop-2-enoate | defaultCompartment | - | - | -
reac_616: RXN-11784 | H2O + Cadaverine + OXYGEN-MOLECULE => CPD-12763 + H+ + HYDROGEN-PEROXIDE + NH3 | defaultCompartment | - | - | -
reac_620: RXN-1321 | Linolenate + OXYGEN-MOLECULE => CPD-725 | defaultCompartment | - | - | -
reac_841: RXN1F-19 | CPD-725 => H2O + CPD-728 | defaultCompartment | - | - | -
reac_681: RXN-698 | OXYGEN-MOLECULE + CPD-7424 => CPD-7279 + CPD1F-4 | defaultCompartment | - | - | -
reac_693: RXN-7676 | NADPH + 2 H+ + CHLOROPHYLLIDE-A + OXYGEN-MOLECULE => H2O + CPD-7015 + NADP | defaultCompartment | - | - | -
reac_694: RXN-7677 | NADPH + CPD-7015 + OXYGEN-MOLECULE => 2 H2O + CPD-7014 + NADP | defaultCompartment | - | - | -
reac_714: RXN-7903 | Reduced-ferredoxins + Stearoyl-ACPs + OXYGEN-MOLECULE => Oxidized-ferredoxins + Oleoyl-ACPs + 2 H2O | defaultCompartment | - | - | -
reac_720: RXN-7973 | 9-cis-Epoxycarotenoids + OXYGEN-MOLECULE => 12-apo-Carotenals + CPD-7279 | defaultCompartment | - | - | -
reac_721: RXN-7974 | CPD-7196 + OXYGEN-MOLECULE => CPD-7280 + CPD-7279 | defaultCompartment | - | - | -
reac_730: RXN-8093 | H2O + OXYGEN-MOLECULE + Geranial => CPD-7618 + H+ + HYDROGEN-PEROXIDE | defaultCompartment | - | - | -
reac_731: RXN-8094 | H2O + CPD-7620 + OXYGEN-MOLECULE => CPD-7619 + H+ + HYDROGEN-PEROXIDE | defaultCompartment | - | - | -
reac_732: RXN-8332 | OXYGEN-MOLECULE + 2 CPD-8098 => 2 H2O + 2 CPD-8094 | defaultCompartment | - | - | -
reac_818: RXN0-5364 | OXYGEN-MOLECULE + CPD-381 => HYDROGEN-PEROXIDE + 2-KETOGLUTARATE | defaultCompartment | - | - | -
reac_842: RXN1F-357 | 2 Reduced-ferredoxins + 2 H+ + Choline + OXYGEN-MOLECULE => 2 Oxidized-ferredoxins + H2O + BETAINE-ALDEHYDE-HYDRATE | defaultCompartment | - | - | -
reac_884: RXN3O-130 | Lanosterol + NADPH + OXYGEN-MOLECULE => Formate + NADP + 44-DIMETHYL-CHOLESTA-812-24-TRIENOL | defaultCompartment | - | - | -
reac_889: RXN66-11 | NADPH + CPD-8606 + OXYGEN-MOLECULE => NADP + CPD-8607 | defaultCompartment | - | - | -
reac_890: RXN66-12 | NADPH + CPD-8607 + OXYGEN-MOLECULE => NADP + CPD-8608 | defaultCompartment | - | - | -
reac_891: RXN66-13 | CPD-8608 + NADPH + OXYGEN-MOLECULE => Formate + CPD-8609 + NADP | defaultCompartment | - | - | -
reac_895: RXN66-26 | NADPH + 5-ALPHA-CHOLESTA-724-DIEN-3-BETA-OL + OXYGEN-MOLECULE => 2 H2O + CPD-8646 + NADP | defaultCompartment | - | - | -
reac_898: RXN66-282 | NADPH + H+ + Supraene + OXYGEN-MOLECULE => Squalene 2,3-oxide + H2O + NADP | defaultCompartment | - | - | -
reac_900: RXN66-303 | NADPH + OXYGEN-MOLECULE + Lanosterol => NADP + CPD-4568 | defaultCompartment | - | - | -
reac_901: RXN66-304 | NADPH + OXYGEN-MOLECULE + CPD-4568 => NADP + CPD-4573 | defaultCompartment | - | - | -
reac_902: RXN66-305 | NADPH + OXYGEN-MOLECULE + CPD-4573 => Formate + 44-DIMETHYL-CHOLESTA-812-24-TRIENOL + NADP | defaultCompartment | - | - | -
reac_907: RXN66-62 | H2O + OXYGEN-MOLECULE + CPD-3186 => H+ + HYDROGEN-PEROXIDE + CPD-2742 | defaultCompartment | - | - | -
reac_908: RXN66-81 | NADPH + Nicotine + OXYGEN-MOLECULE => H2O + NADP + CPD-2743 | defaultCompartment | - | - | -
reac_945: THIOL-OXIDASE-RXN | OXYGEN-MOLECULE + 4 Sulfhydryls => 2 H2O + 2 CPD-8529 | defaultCompartment | - | - | -
reac_955: TRANS-CINNAMATE-4-MONOOXYGENASE-RXN | NADPH + OXYGEN-MOLECULE + CPD-674 => NADP + 4-Coumarate | defaultCompartment | - | - | -
chl_O2_tx | OXYGEN-MOLECULE <=> O2_str | defaultCompartment | - | - | -
mit_O2_tx | OXYGEN-MOLECULE <=> mit_O2 | defaultCompartment | - | - | -
mit_AOX | 2 ubiquinol-2 + mit_O2 => 2 H2O + 2 Q | defaultCompartment | - | - | -
mit_Complex_IV | 4 Cyt_red + mit_O2 + 8 H+ => 4 H+ + 2 H2O + 4 Cyt | defaultCompartment | - | - | -
mit_Complex_III | ubiquinol-2 + 2 H+ + 2 Cyt => 4 H+ + 2 Cyt_red + Q | defaultCompartment | - | - | -
reac_1130: per_RXN-3521 | per_HYDROGEN-PEROXIDE + 2 per_ASCORBATE => 2 per_CPD-318 | defaultCompartment | - | - | -
reac_1110: per_1.6.5.4-RXN | per_Proton + 2 per_CPD-318 + per_NADH => 2 per_ASCORBATE + per_NAD | defaultCompartment | - | - | -
per_MALATEDEHRXN | per_MAL + per_NAD <=> per_OXALACETIC_ACID + per_Proton + per_NADH | defaultCompartment | - | - | -
reac_1117: per_GLUTATHIONE-REDUCT-NADH-RXN | per_Proton + per_OXIDIZED-GLUTATHIONE + per_NADH => per_NAD + 2 per_GLUTATHIONE | defaultCompartment | - | - | -
reac_1111: per_1.8.5.1-RXN | per_L-DEHYDRO-ASCORBATE + 2 per_GLUTATHIONE => per_ASCORBATE + per_OXIDIZED-GLUTATHIONE | defaultCompartment | - | - | -
per_GLYCERATEDEHYDROGENASERXN | per_OH-PYR + per_Proton + per_NADH => per_GLYCERATE + per_NAD | defaultCompartment | - | - | -
reac_1131: per_RXN-3523 | 2 per_CPD-318 => per_L-DEHYDRO-ASCORBATE + per_ASCORBATE | defaultCompartment | - | - | -
per_ALANINEGLYOXYLATEAMINOTRANSFERASERXN | per_GLYOX + per_L-ALPHA-ALANINE => per_PYRUVATE + per_GLY | defaultCompartment | - | - | -
per_GLY_SER_tx | L-Serine + 2 per_GLY => 2 Glycine + per_SER | defaultCompartment | - | - | -
per_SERINEGLYOXYLATEAMINOTRANSFERASERXN | per_GLYOX + per_SER => per_OH-PYR + per_GLY | defaultCompartment | - | - | -
per_OHPYR_tx | per_OH-PYR => OH-PYR | defaultCompartment | - | - | -
reac_1113: per_ALANINE-AMINOTRANSFERASE-RXN | per_2-KETOGLUTARATE + per_L-ALPHA-ALANINE <=> per_PYRUVATE + per_GLT | defaultCompartment | - | - | -
per_GLYCINEAMINOTRANSFERASERXN | per_GLT + per_GLYOX => per_2-KETOGLUTARATE + per_GLY | defaultCompartment | - | - | -
chl_X5Piso | X5P_str <=> Ru5P_str | defaultCompartment | - | - | -
chl_TPI | GAP_str <=> DHAP_str | defaultCompartment | - | - | -
reac_393: KETOISOCAPROATE-RXN | 2K-4CH3-PENTANOATE + BCAA-dehydrogenase-lipoyl => BCAA-dehydrogenase-3MB-DH-lipoyl + CARBON-DIOXIDE | defaultCompartment | - | - | -
reac_697: RXN-7692 | 2K-4CH3-PENTANOATE + H+ => CARBON-DIOXIDE + CPD-7031 | defaultCompartment | - | - | -
reac_698: RXN-7693 | NADH + H+ + CPD-7031 => CPD-7032 + NAD | defaultCompartment | - | - | -
chl_Star_tx | Starch_str <=> 1-4-alpha-D-Glucan | defaultCompartment | - | - | -
reac_181: ALPHA-AMYL-RXN | H2O + 1-4-alpha-D-Glucan => Maltopentaose | defaultCompartment | - | - | -
reac_338: GLYCOGEN-BRANCH-RXN | 1-4-alpha-D-Glucan <=> 6-alpha-D--1-4-alpha-D-Glucano--Glucan | defaultCompartment | - | - | -
reac_649: RXN-4301 | 6-alpha-D--1-4-alpha-D-Glucano--Glucan => CPD-1790 | defaultCompartment | - | - | -
reac_413: MALTODEXGLUCOSID-RXN | H2O + 1-4-alpha-D-Glucan => ALPHA-GLUCOSE | defaultCompartment | - | - | -
reac_631: RXN-1827 | H2O + 2 1-4-alpha-D-Glucan => ALPHA-MALTOSE | defaultCompartment | - | - | -
reac_634: RXN-2141 | H2O + ALPHA-MALTOSE => 2 ALPHA-GLUCOSE | defaultCompartment | - | - | -
reac_703: RXN-7710 | 1-4-alpha-D-Glucan => starch | defaultCompartment | - | - | -
reac_629: RXN-1823 | H2O + starch => Large-branched-glucans | defaultCompartment | - | - | -
reac_810: RXN0-5181 | H2O + 1-4-alpha-D-Glucan => Maltohexaose | defaultCompartment | - | - | -
STARCH_tx | x_STARCH <=> 1-4-alpha-D-Glucan | defaultCompartment | - | - | -
reac_669: RXN-600 | NADPH + CPD-474 + 2 H+ => NADP + CPD-590 | defaultCompartment | - | - | -
reac_270: DIHYDROKAEMPFEROL-4-REDUCTASE-RXN | NADPH + DIHYDROKAEMPFEROL-CMPD + 2 H+ => NADP + LEUCOPELARGONIDIN-CMPD | defaultCompartment | - | - | -
reac_21: 1.3.1.78-RXN | NADP + CPD-659 => NADPH + L-Tyrosine + CARBON-DIOXIDE | defaultCompartment | - | - | -
TYR_tx | x_TYR <=> L-Tyrosine | defaultCompartment | - | - | -
reac_223: CARBOXYCYCLOHEXADIENYL-DEHYDRATASE-RXN | CPD-659 + H+ => H2O + CARBON-DIOXIDE + L-Phenylalanine | defaultCompartment | - | - | -
reac_480: PHENYLALANINE-AMMONIA-LYASE-RXN | L-Phenylalanine => CPD-674 + NH3 | defaultCompartment | - | - | -
PHE_tx | x_PHE <=> L-Phenylalanine | defaultCompartment | - | - | -
reac_386: ISOCHORSYN-RXN | Chorismate <=> Isochorismate | defaultCompartment | - | - | -
reac_623: RXN-1407 | INDOLE-3-GLYCEROL-P => GLYCEROL-3P + indol | defaultCompartment | - | - | -
reac_6: 1.1.1.8-RXN | GLYCEROL-3P + NAD => DIHYDROXY-ACETONE-PHOSPHATE + NADH | defaultCompartment | - | - | -
reac_532: RXN-10462 | ACYL-ACP + GLYCEROL-3P => ACYL-SN-GLYCEROL-3P + Acyl carrier protein | defaultCompartment | - | - | -
reac_680: RXN-6841 | GLYCEROL-3P + FAD => DIHYDROXY-ACETONE-PHOSPHATE + FADH2 | defaultCompartment | - | - | -
reac_816: RXN0-5258 | GLYCEROL-3P + UQ => DIHYDROXY-ACETONE-PHOSPHATE + UQH2 | defaultCompartment | - | - | -
reac_817: RXN0-5260 | GLYCEROL-3P + Quinones => DIHYDROXY-ACETONE-PHOSPHATE + Reduced-Quinones | defaultCompartment | - | - | -
reac_801: RXN0-2381 | INDOLE-3-GLYCEROL-P => indol + Glyceraldehyde3-phosphate | defaultCompartment | - | - | -
reac_961: TRYPSYN-RXN | INDOLE-3-GLYCEROL-P + L-Serine => L-Tryptophan + Glyceraldehyde3-phosphate | defaultCompartment | - | - | -
reac_608: RXN-11662 | S-3-HYDROXYBUTANOYL-COA + NAD <=> ACETOACETYL-COA + NADH + H+ | defaultCompartment | - | - | -
reac_573: RXN-1101 | NADPH + COUMAROYL-COA => CO-A + NADP + p-Coumaraldehyde | defaultCompartment | - | - | -
reac_574: RXN-1102 | NADPH + p-Coumaraldehyde => NADP + COUMARYL-ALCOHOL | defaultCompartment | - | - | -
Coumol_tx | x_Couimol <=> COUMARYL-ALCOHOL | defaultCompartment | - | - | -
reac_588: RXN-11244 | H2O + COUMAROYL-COA => CPD-12199 | defaultCompartment | - | - | -
reac_589: RXN-11245 | NAD + CPD-12199 => CPD-12200 + NADH + H+ | defaultCompartment | - | - | -
reac_170: AIRS-RXN | ATP + 5-PHOSPHORIBOSYL-N-FORMYLGLYCINEAMIDINE => ADP + H+ + 5-PHOSPHORIBOSYL-5-AMINOIMIDAZOLE + Phosphate | defaultCompartment | - | - | -
reac_688: RXN-7643 | 2-KETO-ISOVALERATE + H+ => CARBON-DIOXIDE + CPD-7000 | defaultCompartment | - | - | -
reac_691: RXN-7657 | NADH + H+ + CPD-7000 => Isobutyl alcohol + NAD | defaultCompartment | - | - | -
reac_208: ASPCARBTRANS-RXN | L-ASPARTATE + CARBAMOYL-P => CARBAMYUL-L-ASPARTATE + Phosphate + H+ | defaultCompartment | - | - | -
reac_271: DIHYDROOROT-RXN | H2O + DI-H-OROTATE <=> CARBAMYUL-L-ASPARTATE + H+ | defaultCompartment | - | - | -
reac_746: RXN-9 | CARBAMOYL-P + L-CANALINE => Phosphate + O-UREIDOHOMOSERINE | defaultCompartment | - | - | -
reac_530: RXN-10 | L-ASPARTATE + ATP + O-UREIDOHOMOSERINE => canavaninosuccinate + PPi + H+ + AMP | defaultCompartment | - | - | -
reac_635: RXN-22 | canavaninosuccinate => Fumarate + Canavanine | defaultCompartment | - | - | -
reac_640: RXN-34 | H2O + Canavanine => L-CANALINE + Urea + H+ | defaultCompartment | - | - | -
reac_95: 3-ISOPROPYLMALISOM-RXN | 3-CARBOXY-3-HYDROXY-ISOCAPROATE <=> H2O + CPD-9451 | defaultCompartment | - | - | -
reac_744: RXN-8991 | 2-D-THREO-HYDROXY-3-CARBOXY-ISOCAPROATE <=> H2O + CPD-9451 | defaultCompartment | - | - | -
reac_141: ACETOACETATE-DECARBOXYLASE-RXN | H+ + 3-KETOBUTYRATE => Acetone + CARBON-DIOXIDE | defaultCompartment | - | - | -
reac_424: METHYLVALERATE-RXN | 2-KETO-3-METHYL-VALERATE + BCAA-dehydrogenase-lipoyl => BCAA-dehydrogenase-2MB-DH-lipoyl + CARBON-DIOXIDE | defaultCompartment | - | - | -
B_ALA_tx | x_BALANINE <=> B-ALANINE | defaultCompartment | - | - | -
reac_470: PANTOATE-BETA-ALANINE-LIG-RXN | L-PANTOATE + ATP + B-ALANINE => PPi + H+ + PAN + AMP | defaultCompartment | - | - | -
reac_471: PANTOTHENATE-KIN-RXN | PAN + ATP => ADP + H+ + 4-P-PANTOTHENATE | defaultCompartment | - | - | -
SER_tx | x_SER <=> L-Serine | defaultCompartment | - | - | -
reac_416: METHENYLTHFCYCLOHYDRO-RXN | H2O + 5-10-METHENYL-THF <=> 10-FORMYL-THF + H+ | defaultCompartment | - | - | -
reac_419: METHIONYL-TRNA-FORMYLTRANSFERASE-RXN | H2O + L-methionyl-tRNAfmet + 10-FORMYL-THF => Tetrahydrofolate + N-formyl-L-methionyl-tRNAfmet | defaultCompartment | - | - | -
reac_383: IMPCYCLOHYDROLASE-RXN | IMP <=> PHOSPHORIBOSYL-FORMAMIDO-CARBOXAMIDE | defaultCompartment | - | - | -
reac_4: 1.1.1.271-RXN | NADP + GUANOSINE_DIPHOSPHATE_FUCOSE => NADPH + GDP-4-DEHYDRO-6-DEOXY-D-MANNOSE | defaultCompartment | - | - | -
reac_8: 1.11.1.15-RXN | 2 PROT-CYS + Alkyl-Hydro-Peroxides => H2O + Protein-Disulfides + Alcohols | defaultCompartment | - | - | -
reac_26: 1.6.4.4-RXN | Protein-Dithiols + NADP <=> NADPH + Protein-Disulfides + H+ | defaultCompartment | - | - | -
reac_23: 1.5.1.20-RXN | 5-METHYL-THF + NAD <=> NADH + H+ + METHYLENE-THF | defaultCompartment | - | - | -
reac_423: METHYLENETHFDEHYDROG-NADP-RXN | METHYLENE-THF + NADP <=> NADPH + 5-10-METHENYL-THF | defaultCompartment | - | - | -
reac_25: 1.5.5.1-RXN | UQ + ETF-REDUCED => ETF-OXIDIZED + UQH2 | defaultCompartment | - | - | -
reac_27: 1.8.1.4-RXN | NAD + Dihydro-Lipoyl-Proteins => Lipoyl-Protein + NADH + H+ | defaultCompartment | - | - | -
reac_30: 12-OXOPHYTODIENOATE-REDUCTASE-RXN | NADP + CPD-730 => NADPH + CPD-729 | defaultCompartment | - | - | -
reac_49: 2.4.1.119-RXN | Protein-L-Asparagine + OLIGOSACCHARIDE-DIPHOSPHODOLICHOL => Glycoprotein-Asn-oligosaccharides + CPD-224 | defaultCompartment | - | - | -
reac_56: 2.5.1.21-RXN | 2 FARNESYL-PP => PPi + CPD-465 | defaultCompartment | - | - | -
reac_897: RXN66-281 | CPD-465 + NADP => NADPH + PPi + Supraene | defaultCompartment | - | - | -
reac_58: 2.5.1.39-RXN | 4-hydroxybenzoate + SOLANESYL-PYROPHOSPHATE => PPi + NONAPRENYL-4-HYDROXYBENZOATE | defaultCompartment | - | - | -
reac_61: 2.5.1.58-RXN | PROT-CYS + FARNESYL-PP => PPi + S-FARNESYL-PROTEIN | defaultCompartment | - | - | -
reac_67: 2.7.1.134-RXN | ATP + CPD-178 => ADP + H+ + CPD-1107 | defaultCompartment | - | - | -
reac_73: 2.7.11.2-RXN | ATP + Pyruvate-dehydrogenases => Phosphorylated-pyruvate-dehydrogenases + ADP | defaultCompartment | - | - | -
reac_74: 2.7.11.25-RXN | mitogen-activated-protein-kinase-kinase + ATP <=> mitogen-act-protein-kinase-kinase-P + ADP | defaultCompartment | - | - | -
reac_75: 2.7.13.3-RXN | Protein-Histidines + ATP <=> ADP + Protein-phospho-L-histidines | defaultCompartment | - | - | -
reac_77: 2.7.7.13-RXN | GTP + H+ + MANNOSE-1P <=> PPi + GDP-MANNOSE | defaultCompartment | - | - | -
reac_51: 2.4.1.32-RXN | GDP-MANNOSE + Glucomannans => GDP + Glucomannans_out | defaultCompartment | - | - | -
reac_54: 2.4.1.83-RXN | GDP-MANNOSE + C80 dolichol phosphate => GDP + CPD-171 | defaultCompartment | - | - | -
reac_310: GDPMANDEHYDRA-RXN | GDP-MANNOSE => H2O + GDP-4-DEHYDRO-6-DEOXY-D-MANNOSE | defaultCompartment | - | - | -
reac_632: RXN-1882 | GDP-MANNOSE <=> GDP-L-GALACTOSE | defaultCompartment | - | - | -
reac_82: 2.7.9.4-RXN | H2O + CPD-8531 + ATP => Phospho-alpha-glucans + AMP + Phosphate | defaultCompartment | - | - | -
reac_83: 2.7.9.5-RXN | Phospho-alpha-glucans + H2O + ATP => AMP + Phosphate + O-phospho-phospho-alpha-glucans | defaultCompartment | - | - | -
reac_90: 3-HYDROXYBUTYRYL-COA-DEHYDROGENASE-RXN | NADP + S-3-HYDROXYBUTANOYL-COA => NADPH + 3-ACETOACETYL-COA | defaultCompartment | - | - | -
reac_94: 3-ISOPROPYLMALDEHYDROG-RXN | 2-D-THREO-HYDROXY-3-CARBOXY-ISOCAPROATE + NAD <=> NADH + CPD-7100 | defaultCompartment | - | - | -
reac_105: 3.2.1.152-RXN | CPD-7263 => CPD-7265 + CPD-7264 | defaultCompartment | - | - | -
reac_107: 3.2.1.52-RXN | H2O + N-Acetyl-D-Hexosaminides => RH + N-acetyl-D-hexosamines | defaultCompartment | - | - | -
reac_108: 3.4.19.12-RXN | H2O + Ubiquitin-C-terminal-thioesters => Thiols + Ubiquitins | defaultCompartment | - | - | -
reac_964: UBIQUITIN--PROTEIN-LIGASE-RXN | ATP + Ubiquitins + Protein-L-lysine => PPi + AMP + PROTEIN-N-UBIQUITYL-LYSINE | defaultCompartment | - | - | -
reac_109: 3.4.21.105-RXN | Type-1-transmemberane-domains => Cleaved-type-1-transmembrane-domains | defaultCompartment | - | - | -
reac_110: 3.5.1.88-RXN | H2O + FORMYL-L-METHIONYL-PEPTIDE => Formate + METHIONYL-PEPTIDE + H+ | defaultCompartment | - | - | -
reac_112: 3.5.5.1-RXN | 2 H2O + Nitriles => NH3 + Carboxylates | defaultCompartment | - | - | -
reac_113: 3.5.5.4-RXN | 2 H2O + CPD-603 => L-ASPARTATE + NH3 | defaultCompartment | - | - | -
reac_161: ADENYLOSUCCINATE-SYNTHASE-RXN | L-ASPARTATE + GTP + IMP => GDP + Phosphate + Adenylosuccinate | defaultCompartment | - | - | -
reac_190: AMPSYN-RXN | Adenylosuccinate => AMP + Fumarate | defaultCompartment | - | - | -
reac_207: ASPARTATEKIN-RXN | L-ASPARTATE + ATP => L-BETA-ASPARTYL-P + ADP | defaultCompartment | - | - | -
reac_206: ASPARTATE-SEMIALDEHYDE-DEHYDROGENASE-RXN | NADP + Phosphate + L-ASPARTATE-SEMIALDEHYDE <=> NADPH + L-BETA-ASPARTYL-P | defaultCompartment | - | - | -
ASP_tx | x_ASPARTATE <=> L-ASPARTATE | defaultCompartment | - | - | -
reac_915: SAICARSYN-RXN | L-ASPARTATE + PHOSPHORIBOSYL-CARBOXY-AMINOIMIDAZOLE + ATP <=> ADP + H+ + P-RIBOSYL-4-SUCCCARB-AMINOIMIDAZOLE + Phosphate | defaultCompartment | - | - | -
reac_114: 3.6.1.17-RXN | H2O + CPD-609 => GTP + GMP + 2 H+ | defaultCompartment | - | - | -
reac_115: 3.6.3.4-RXN | H2O + CU+2_in + ATP => ADP + CU+2_out + Phosphate | defaultCompartment | - | - | -
reac_116: 3.6.3.41-RXN | Heme + H2O + ATP => PROTOHEME_out + ADP + Phosphate | defaultCompartment | - | - | -
reac_117: 3.6.4.6-RXN | H2O + ATP => Phosphate + ADP + H+ | defaultCompartment | - | - | -
reac_118: 3.6.5.5-RXN | H2O + GTP => Phosphate + H+ + GDP | defaultCompartment | - | - | -
reac_119: 325-BISPHOSPHATE-NUCLEOTIDASE-RXN | H2O + 3-5-ADP => AMP + Phosphate | defaultCompartment | - | - | -
reac_125: 4.2.99.18-RXN | DNA-containing-abasic-Sites => 5-Phosphopolynucleotides + 3-terminal-unsaturated-sugars | defaultCompartment | - | - | -
reac_127: 4OHBENZOATE-OCTAPRENYLTRANSFER-RXN | 4-hydroxybenzoate + OCTAPRENYL-DIPHOSPHATE => PPi + 3-OCTAPRENYL-4-HYDROXYBENZOATE | defaultCompartment | - | - | -
reac_128: 5-METHYLTHIORIBOSE-KINASE-RXN | ATP + CPD-560 => CPD-444 + ADP + H+ | defaultCompartment | - | - | -
reac_132: 5.3.1.23-RXN | CPD-444 => CPD-1063 | defaultCompartment | - | - | -
reac_517: R145-RXN | CPD-1063 => H2O + CPD-8999 | defaultCompartment | - | - | -
reac_103: 3.1.3.77-RXN | H2O + CPD-8999 => CPD-85 + Phosphate + H+ | defaultCompartment | - | - | -
reac_129: 5-NUCLEOTID-RXN | H2O + Ribonucleoside-Monophosphates <=> Phosphate + Ribonucleosides | defaultCompartment | - | - | -
reac_130: 5-OXOPROLINASE-ATP-HYDROLYSING-RXN | 2 H2O + ATP + 5-OXOPROLINE => ADP + H+ + Phosphate + L-Glutamate | defaultCompartment | - | - | -
reac_131: 5.1.2.3-RXN | S-3-HYDROXYBUTANOYL-COA => CPD-650 | defaultCompartment | - | - | -
reac_133: 5.3.4.1-RXN | Proteins-with-incorrect-disulfides <=> Proteins-with-correct-disulfides | defaultCompartment | - | - | -
reac_134: 5.4.99.18-RXN | CPD-9005 => PHOSPHORIBOSYL-CARBOXY-AMINOIMIDAZOLE | defaultCompartment | - | - | -
reac_154: ACYLPHOSPHATASE-RXN | H2O + Acyl-Phosphates => Phosphate + Carboxylates + H+ | defaultCompartment | - | - | -
reac_156: ADENOSINETRIPHOSPHATASE-RXN | H2O + ATP => Phosphate + ADP + H+ | defaultCompartment | - | - | -
reac_160: ADENYL-KIN-RXN | AMP + ATP <=> 2 ADP | defaultCompartment | - | - | -
reac_178: ALLANTOINASE-RXN | H2O + Allantoin => Allantoate + H+ | defaultCompartment | - | - | -
reac_182: ALPHA-L-FUCOSIDASE-RXN | H2O + AN-ALPHA-L-FUCOSIDE => L-FUCOSE + Alcohols | defaultCompartment | - | - | -
reac_188: AMP-DEAMINASE-RXN | H2O + AMP => IMP + NH3 | defaultCompartment | - | - | -
reac_347: GMP-REDUCT-RXN | IMP + NADP + NH3 => NADPH + GMP | defaultCompartment | - | - | -
reac_382: IMP-DEHYDROG-RXN | NAD + H2O + IMP <=> NADH + XANTHOSINE-5-PHOSPHATE + H+ | defaultCompartment | - | - | -
reac_981: XMPXAN-RXN | H2O + XANTHOSINE-5-PHOSPHATE => Xanthosine + Phosphate | defaultCompartment | - | - | -
reac_686: RXN-7607 | H2O + IMP => Phosphate + Inosine | defaultCompartment | - | - | -
reac_385: INOSINE-NUCLEOSIDASE-RXN | H2O + Inosine => (2R,3R,4R)-2,3,4,5-tetrahydroxypentanal + HYXN | defaultCompartment | - | - | -
reac_696: RXN-7682 | NAD + H2O + HYXN => NADH + XAN + H+ | defaultCompartment | - | - | -
reac_833: RXN0-901 | XAN + NAD + H2O <=> NADH + H+ + Urate | defaultCompartment | - | - | -
reac_189: AMP-DEPHOSPHORYLATION-RXN | H2O + AMP => Phosphate + Adenosine | defaultCompartment | - | - | -
AMP_tx | x_AMP <=> AMP | defaultCompartment | - | - | -
ATPase | ATP => Phosphate + ADP | defaultCompartment | - | - | -
reac_215: BETAGALACTOSID-RXN | H2O + LACT => beta D-Galactose + beta-D-Glucose | defaultCompartment | - | - | -
reac_216: BIOTINLIG-RXN | ATP + BCCP-monomers + BIOT <=> PPi + BCCP-biotin-monomers + AMP | defaultCompartment | - | - | -
reac_222: CARBODEHYDRAT-RXN | H2CO3 => H2O + CARBON-DIOXIDE | defaultCompartment | - | - | -
reac_224: CARBOXYLESTERASE-RXN | H2O + Carboxylic-esters => Alcohols + Carboxylates | defaultCompartment | - | - | -
reac_232: CERAMIDASE RXN | H2O + SPHINGOSINE CERAMIDES => Sphingoid + Carboxylates | defaultCompartment | - | - | -